COA SYNTHESIS in an organism or community that the file does not name
Subsystem of MegaModel for ASV00903 from 7 GCFs (ModelSEED/ProjectNotebooks), a genome-scale metabolic model of an organism or community that the file does not name. It holds 3 reactions and 4 genes.
The model file names no subsystems; reactions are grouped by the subsystem or pathway that their identifiers have in BiGG, VMH, KEGG or MetaCyc, so a group may be only a fragment of its pathway.

1. 2 dehydropantoate 2 reductase (DPRr), EC 1.1.1.169
   2-Dehydropantoate + H+ + NADPH <-> (R)-Pantoate + NADP+  (cytosol)
   Genes: LCK_RS06040 or LCK_RS01030

2. Phosphopantetheine Adenylyltransferase (Ec 2.7.7.3) (PTPAT)
   ATP + H+ + Pantetheine 4-phosphate -> Dephospho-CoA + Diphosphate  (cytosol)
   Genes: LCK_RS02580

3. (R)-4-Phosphopantothenate:L-Cysteine Ligase Ec:6.3.2.5 (r0671)
   D-4-Phosphopantothenate + CTP + L-cysteine -> N-((R)-4-Phosphopantothenoyl)-L-cysteine + CMP + H+ + Diphosphate  (cytosol)
   Genes: LCK_RS05140

Genes: LCK_RS06040, LCK_RS01030, LCK_RS02580, LCK_RS05140